One subsystem of AGORA2 Salmonella enterica subsp enterica serovar Agona str 70 E 05, a genome-scale metabolic model of Salmonella enterica subsp enterica serovar Agona str 70 E 05, version 2.01: 4 reactions and 6 genes.

1. 3alpha,7alpha,24-trihydroxy-5beta-cholestanoyl-CoA oxidoreductase (NAD)
   25(S)-trihydroxycoprostanoyl-CoA + Nicotinamide adenine dinucleotide <-> 3a,7a-Dihydroxy-5b-24-oxocholestanoyl-CoA + proton + Nicotinamide adenine dinucleotide - reduced  (cytosol)
   Genes: SA70_RS00555 or SA70_RS23150

2. cholesterol ester acylhydrolase
   Water + cholesterol ester <-> R total 2 position + cholesterol + proton  (cytosol)
   Genes: WP_000210991.1

3. 11-Deoxycorticosterone ketol-isomerase
   11-deoxycorticosterone <-> 20-Hydroxy-3-oxopregn-4-en-21-al  (cytosol)
   Genes: SA70_RS03730 or WP_000724126.1

4. Steryl-Sulfatase, EC 3.1.6.2
   3beta-hydroxyandrost-5-en-17-one 3-sulfate(1-) + Water -> 3beta-hydroxyandrost-5-en-17-one + proton + sulfate  (cytosol)
   Genes: SA70_RS05050

Genes: SA70_RS00555, SA70_RS23150, WP_000210991.1, SA70_RS03730, WP_000724126.1, SA70_RS05050

Subsystem: Steroid metabolism